Galactose metabolism in Escherichia hermannii NBRC 105704
Subsystem of AGORA 1.03 Escherichia hermannii NBRC 105704, a genome-scale metabolic model of Escherichia hermannii NBRC 105704. It holds 11 reactions and 13 genes.

1. galactose-6-phosphate isomerase (GAL6PI)
   6-Phospho-D-galactose <=> D-Tagatose 6-phosphate  (cytosol)
   Genes: g.24323.CDS.1786

2. Galactitol-1-phosphate dehydrogenase (GLTPD), EC 1.1.1.251, 1.1.1.
   Galactitol 1-phosphate + NAD+ <=> H+ + NADH + D-Tagatose 6-phosphate  (cytosol)
   Genes: g.24323.CDS.2940 or g.24323.CDS.2940

3. galactonate dehydratase (GALCTND), EC 4.2.1.140, 4.2.1.6
   D-Galactonate => 2-Dehydro-3-deoxy-D-galactonate + H2O  (cytosol)
   Genes: g.24323.CDS.1872 or g.24323.CDS.1872

4. 2-dehydro-3-deoxygalactonokinase (DDGALK), EC 2.7.1.178, 2.7.1.58
   2-Dehydro-3-deoxy-D-galactonate + ATP => 2-Dehydro-3-deoxy-D-galactonate 6-phosphate + ADP + H+  (cytosol)
   Genes: g.24323.CDS.1520

5. 2-dehydro-3-deoxy-6-phosphogalactonate aldolase (DDPGALA), EC 4.1.2.21, 4.1.2.55
   2-Dehydro-3-deoxy-D-galactonate 6-phosphate <=> Glyceraldehyde 3-phosphate + pyruvate  (cytosol)
   Genes: g.24323.CDS.1767 or g.24323.CDS.3127

6. b-galactosidase (LACZ), EC 3.2.1.108, 3.2.1.23
   H2O + Lactose => D-Galactose + D-glucose  (cytosol)
   Genes: g.24323.CDS.2938 or g.24323.CDS.2938

7. Galactokinase (GALK)
   ATP + D-Galactose => ADP + (2R,3R,4S,5R,6R)-3,4,5-trihydroxy-6-(hydroxymethyl)oxan-2-yl phosphate + H+  (cytosol)
   Genes: g.24323.CDS.3664

8. Galactose-1-Phosphate Uridylyltransferase (GALT), EC 2.7.7.10, 2.7.7.64
   (2R,3R,4S,5R,6R)-3,4,5-trihydroxy-6-(hydroxymethyl)oxan-2-yl phosphate + H+ + UTP <=> Diphosphate + UDP-D-galactose(2-)  (cytosol)
   Genes: g.24323.CDS.3148

9. UDPglucose 4-Epimerase (UDPG4E), EC 5.1.3.2
   UDPglucose <=> UDP-D-galactose(2-)  (cytosol)
   Genes: g.24323.CDS.1193 or g.24323.CDS.3322

10. UDPglucose-Hexose-1-Phosphate Uridylyltransferase (UGLT), EC 2.7.7.12
   (2R,3R,4S,5R,6R)-3,4,5-trihydroxy-6-(hydroxymethyl)oxan-2-yl phosphate + UDPglucose <=> D-Glucose 1-phosphate + UDP-D-galactose(2-)  (cytosol)

11. UTP-Glucose-1-Phosphate Uridylyltransferase (GALU)
   D-Glucose 1-phosphate + H+ + UTP <=> Diphosphate + UDPglucose  (cytosol)
   Genes: g.24323.CDS.3855 or g.24323.CDS.1941

Genes: g.24323.CDS.1520, g.24323.CDS.1767, g.24323.CDS.3127, g.24323.CDS.1786, g.24323.CDS.1872, g.24323.CDS.3664, g.24323.CDS.3148, g.24323.CDS.3855, g.24323.CDS.1941, g.24323.CDS.2940, g.24323.CDS.2938, g.24323.CDS.1193, g.24323.CDS.3322